KBase model GCF_000012005.1: Pantothenate and CoA biosynthesis
Organism: Shigella dysenteriae Sd197
11 reactions and 9 genes.
The model file names no subsystems; reactions are grouped by the subsystem or pathway that their identifiers have in BiGG, VMH, KEGG or MetaCyc, so a group may be only a fragment of its pathway.

reaction | equation | compartment | EC | gene rule | PMID
rxn06023_c0: CoA:apo-[acyl-carrier-protein] pantetheinephosphotransferase | CoA + apo-ACP ⇌ Adenosine 3-5-bisphosphate + ACP | cytosol | 2.7.8.-, 2.7.8.7 | SDY_2804 | -
rxn12510_c0: ATP:pantothenate 4'-phosphotransferase | ATP + PAN ⇌ ADP + H+ + 4-phosphopantothenate | cytosol | 2.7.1.33 | SDY_3754 | -
rxn09177_c0: (R)-4'-Phosphopantothenate:L-cysteine ligase | CTP + L-Cysteine + 4-phosphopantothenate → PPi + CMP + 2 H+ + (R)-4'-Phosphopantothenoyl-L-cysteine | cytosol | 6.3.2.5 | SDY_4069 | -
rxn02341_c0: N-[(R)-4'-Phosphopantothenoyl]-L-cysteine carboxy-lyase | H+ + (R)-4'-Phosphopantothenoyl-L-cysteine → CO2 + Phosphopantetheine | cytosol | 4.1.1.36 | SDY_4069 | -
rxn02175_c0: ATP:pantetheine-4'-phosphate adenylyltransferase | ATP + Phosphopantetheine ⇌ PPi + Dephospho-CoA | cytosol | 2.7.7.3 | SDY_4064 | -
rxn00100_c0: ATP:dephospho-CoA 3'-phosphotransferase | ATP + Dephospho-CoA → ADP + CoA + H+ | cytosol | 2.7.1.24 | SDY_0133 | -
rxn12512_c0: (R)-4'-Phosphopantothenate:L-cysteine ligase | ATP + L-Cysteine + 4-phosphopantothenate → PPi + AMP + 2 H+ + (R)-4'-Phosphopantothenoyl-L-cysteine | cytosol | 6.3.2.5, 6.3.2.51 | SDY_4069 | -
rxn01790_c0: (R)-Pantoate:NADP+ 2-oxidoreductase | NADP + Pantoate ⇌ NADPH + H+ + 2-Dehydropantoate | cytosol | 1.1.1.169 | SDY_3974 or SDY_0305 | -
rxn00912_c0: 5,10-Methylenetetrahydrofolate:3-methyl-2-oxobutanoate hydroxymethyltransferase | H2O + 3-Methyl-2-oxobutanoate + 5-10-Methylenetetrahydrofolate ⇌ Tetrahydrofolate + 2-Dehydropantoate | cytosol | 2.1.2.11 | SDY_0154 | -
rxn02186_c0: 2,3-Dihydroxy-3-methylbutanoate:NADP+ oxidoreductase (isomerizing) | NADPH + H+ + ALCTT ⇌ NADP + 2,3-Dihydroxy-isovalerate | cytosol | 1.1.1.86 | SDY_3974 | -
rxn00898_c0: 2,3-Dihydroxy-3-methylbutanoate hydro-lyase | 2,3-Dihydroxy-isovalerate → H2O + 3-Methyl-2-oxobutanoate | cytosol | 4.2.1.9 | SDY_3977 | -

Genes: SDY_4069, SDY_3977, SDY_0133, SDY_4064, SDY_2804, SDY_3754, SDY_3974, SDY_0305, SDY_0154